AGORA2 Helicobacter pylori Hp M9: Nucleotide interconversion
Organism: Helicobacter pylori Hp M9
52 reactions and 28 genes.
Reactions are grouped by the subsystem they have in other AGORA2 strains.

reaction | equation | compartment | EC | gene rule | PMID
23PDE2: 2,3-Cyclic UMP 3-nucleotidohydrolase | 2,3-cyclic UMP(1-) + H2O -> 3-UMP(2-) + H+ | cytoplasm | 3.1.4.16 | AYS56_RS00480 or WP_000733546.1 | -
23PDE4: 2,3-Cyclic CMP 3-nucleotidohydrolase | 2,3-Cyclic CMP + H2O -> 3-cmp + H+ | cytoplasm | 3.1.4.16 | WP_000733546.1 or AYS56_RS00480 | -
23PDE7: 2,3-Cyclic AMP 3-nucleotidohydrolase | 2,3-Cyclic AMP + H2O -> 3-AMP(2-) + H+ | cytoplasm | 3.1.4.16 | WP_000733546.1 or AYS56_RS00480 | -
23PDE9: 2,3-Cyclic GMP 3-nucleotidohydrolase | 2,3-Cyclic GMP + H2O -> 3-GMP + H+ | cytoplasm | 3.1.4.16 | WP_000733546.1 or AYS56_RS00480 | -
ADK1: Adenylate Kinase | AMP + ATP <-> 2 ADP | cytoplasm | 2.7.4.3 | 992125.3.726_17.peg | -
ADK2: adenylate kinase (Inorganic triphosphate) | AMP + triphosphate(5-) <-> ADP + Diphosphate | cytoplasm | 2.7.4.3 | WP_000811265.1 or AYS56_RS03530 | -
ADK3: Adentylate Kinase (GTP) | AMP + GTP <-> ADP + GDP | cytoplasm | 2.7.4.10, 2.7.4.4 | 992125.3.726_17.peg | -
ADNK1: Adenosine Kinase | Adenosine + ATP -> ADP + AMP + H+ | cytoplasm | 2.7.1.20, 2.7.1.74 | WP_000601323.1 or AYS56_RS04605 | -
BPNT: 3, 5-Bisphosphate Nucleotidase | H2O + adenosine 3,5-bismonophosphate(4-) -> AMP + phosphate | cytoplasm | 3.1.3.7, 3.1.3.97 | - | -
CYTK1: Cytidylate Kinase (CMP) | ATP + CMP <-> ADP + CDP | cytoplasm | 2.7.4.14, 2.7.4.25 | - | -
ADK5: adenylate kinase (CTP) | AMP + CTP <-> ADP + CDP | cytoplasm | - | 992125.3.726_17.peg | -
NDPK3: Nucleoside-Diphosphate Kinase (ATP:CDP) | ATP + CDP <-> ADP + CTP | cytoplasm | 2.7.4.6 | AYS56_RS00910 or WP_000813746.1 | -
DCTPD2: dCTP deaminase | CTP + H2O + H+ -> Ammonium + UTP | cytoplasm | 3.5.4.13 | AYS56_RS01420 or WP_000523105.1 | -
CTPS1: CTP Synthase (NH3) | ATP + Ammonium + UTP -> ADP + CTP + 2 H+ + phosphate | cytoplasm | 6.3.4.2 | AYS56_RS02285 | -
NDPK2: Nucleoside-Diphosphate Kinase (ATP:UDP) | ATP + UDP <-> ADP + UTP | cytoplasm | 2.7.4.6 | 992125.3.195_16.peg | -
UTPATPT: Uridine triphosphate:AMP phosphotransferase | AMP + UTP <-> ADP + UDP | cytoplasm | 2.7.4.10 | 992125.3.726_17.peg | -
RNDR3: Ribonucleoside-Diphosphate Reductase (CDP) | CDP + Reduced thioredoxin -> dCDP + H2O + Oxidized thioredoxin | cytoplasm | 1.17.4.1 | AYS56_RS01365 or AYS56_RS03855 | -
ADK8: adenylate kinase (dCTP) | AMP + dCTP <-> ADP + dCDP | cytoplasm | - | 992125.3.726_17.peg | -
NDPK7: Nucleoside-Diphosphate Kinase (ATP:dCDP) | ATP + dCDP <-> ADP + dCTP | cytoplasm | 2.7.4.6 | AYS56_RS00910 or WP_000813746.1 | -
DCTPD: dCTP deaminase | dCTP + H2O + H+ -> dUTP + Ammonium | cytoplasm | 3.5.4.13 | AYS56_RS01420 or WP_000523105.1 | -
ADK11: adenylate kinase (dUTP) | AMP + dUTP <-> ADP + dUDP | cytoplasm | - | 992125.3.726_17.peg | -
NDPK6: Nucleoside-Diphosphate Kinase (ATP:dUDP) | ATP + dUDP <-> ADP + dUTP | cytoplasm | 2.7.4.6 | AYS56_RS00910 or WP_000813746.1 | -
URIDK3: ATP:dUMP Phosphotransferase | ATP + dUMP <-> ADP + dUDP | cytoplasm | 3.2.1.18 | WP_001058030.1 or AYS56_RS02180 or WP_000289033.1 | -
DGK1: Deoxyguanylate Kinase (dGMP:ATP) | ATP + dGMP <-> ADP + dGDP | cytoplasm | 2.7.4.12, 2.7.4.13, 2.7.4.8 | WP_001058030.1 or AYS56_RS02180 or WP_001058030.1 or AYS56_RS02180 | -
ADK9: adenylate kinase (dGTP) | AMP + dGTP <-> ADP + dGDP | cytoplasm | - | 992125.3.726_17.peg | -
NDPK5: Nucleoside-Diphosphate Kinase (ATP:dGDP) | ATP + dGDP <-> ADP + dGTP | cytoplasm | 2.7.4.6 | AYS56_RS00910 or WP_000813746.1 | -
DURIPP: Deoxyuridine Phosphorylase | Deoxyuridine + phosphate <-> 2-Deoxy-D-ribose 1-phosphate + uracil | cytoplasm | 2.4.2.1, 2.4.2.2, 2.4.2.3, 2.4.2.4 | AYS56_RS05880 or WP_000187718.1 or WP_000725468.1 | -
NDPK1: Nucleoside-Diphosphate Kinase (ATP:GDP) | ATP + GDP <-> ADP + GTP | cytoplasm | 2.7.4.6 | AYS56_RS00910 or WP_000813746.1 | -
NDPK10: Nucleoside-Diphosphate Kinase (ATP:DIDP) | ATP + dIDP <-> ADP + dITP(4-) | cytoplasm | 2.7.4.6 | WP_000813746.1 | -
NDPK9: Nucleoside-Diphosphate Kinase (ATP:IDP) | ATP + IDP(3-) <-> ADP + ITP(3-) | cytoplasm | 2.7.4.6 | AYS56_RS00910 or WP_000813746.1 | -
NPPH: ATP:nucleoside-phosphate phosphotransferase | ATP + Nucleoside phosphate <-> ADP + Nucleoside diphosphate | cytoplasm | - | WP_001058030.1 or AYS56_RS02180 | -
PPGPPDP: guanosine-3,5-bis(diphosphate) 3-diphosphatase | H2O + Guanosine 3,5-bis(diphosphate) -> GDP + Diphosphate | cytoplasm | 3.1.7.2 | AYS56_RS04320 | -
PUNP1: Purine-Nucleoside Phosphorylase (Adenosine) | Adenosine + phosphate <-> Adenine + alpha-D-Ribose 1-phosphate | cytoplasm | 2.4.2.1 | AYS56_RS05880 or WP_000187718.1 or WP_000725468.1 | -
PUNP7: Purine-Nucleoside Phosphorylase (Xanthosine) | phosphate + xanthosine <-> alpha-D-Ribose 1-phosphate + Xanthine | cytoplasm | 2.4.2.-, 2.4.2.1 | AYS56_RS05880 or WP_000187718.1 or WP_000725468.1 | -
RNDR1: Ribonucleoside-Diphosphate Reductase (ADP) | ADP + Reduced thioredoxin -> dADP + H2O + Oxidized thioredoxin | cytoplasm | 1.17.4.1 | AYS56_RS01365 or AYS56_RS03855 | -
ADK7: adenylate kinase (dATP) | AMP + dATP <-> ADP + dADP | cytoplasm | - | 992125.3.726_17.peg | -
GK2: guanylate kinase (GMPdATP) | dATP + GMP <-> dADP + GDP | cytoplasm | 2.7.4.8 | AYS56_RS02180 or WP_001058030.1 | -
NDPK8: Nucleoside-Diphosphate Kinase (ATP:dADP) | ATP + dADP <-> ADP + dATP | cytoplasm | 2.7.4.6 | AYS56_RS00910 or WP_000813746.1 | -
r0345: ATP:AMP Phosphotransferase Ec:2.7.4.11 | ATP + dAMP(2-) <-> ADP + dADP | cytoplasm | 2.7.4.11 | WP_000811265.1 or AYS56_RS03530 | -
RNDR2: Ribonucleoside-Diphosphate Reductase (GDP) | GDP + Reduced thioredoxin -> dGDP + H2O + Oxidized thioredoxin | cytoplasm | 1.17.4.1 | AYS56_RS01365 or AYS56_RS03855 | -
RNDR4: Ribonucleoside-Diphosphate Reductase (UDP) | Reduced thioredoxin + UDP -> dUDP + H2O + Oxidized thioredoxin | cytoplasm | 1.17.4.1 | AYS56_RS01365 or AYS56_RS03855 | -
SADT: Sulfate Adenylyltransferase | ATP + H+ + sulfate -> 5-adenylyl sulfate(2-) + Diphosphate | cytoplasm | 2.7.7.4 | 992125.3.931_11.peg | -
TMDS: Thymidylate Synthase | dUMP + 5,10-Methylenetetrahydrofolate -> 7,8-Dihydrofolate + dTMP | cytoplasm | 2.1.1.45 | - | -
DTMPK: DTMP Kinase | ATP + dTMP -> ADP + dTDP | cytoplasm | 2.7.4.12, 2.7.4.13, 2.7.4.9 | AYS56_RS07225 or WP_000289033.1 | -
ADK10: adenylate kinase (dTTP) | AMP + dTTP <-> ADP + dTDP | cytoplasm | - | 992125.3.726_17.peg | -
NDPK4: Nucleoside-Diphosphate Kinase (ATP:dTDP) | ATP + dTDP <-> ADP + dTTP | cytoplasm | 2.7.4.6 | AYS56_RS00910 or WP_000813746.1 | -
UMPK: UMP Kinase | ATP + UMP <-> ADP + UDP | cytoplasm | 2.7.4.14, 2.7.4.22, 2.7.4.4 | AYS56_RS03530 or WP_000811265.1 or WP_001058030.1 or AYS56_RS02180 | -
ADSS: Adenylosuccinate Synthase | L-aspartate + GTP + IMP -> N6-(1,2-Dicarboxyethyl)-AMP + GDP + 2 H+ + phosphate | cytoplasm | 6.3.4.4 | 992125.3.381.peg | -
GK1: Guanylate Kinase (GMP:ATP) | ATP + GMP <-> ADP + GDP | cytoplasm | 2.7.4.8 | WP_001058030.1 or AYS56_RS02180 or WP_001058030.1 or AYS56_RS02180 | -
GMPR: GMP Reductase | GMP + 2 H+ + NADPH -> IMP + NADP+ + Ammonium | cytoplasm | 1.7.1.7 | 992125.3.972.peg | -
IMPD: IMP Dehydrogenase | H2O + IMP + NAD+ -> H+ + NADH + Xanthosine 5-phosphate | cytoplasm | 1.1.1.205 | 992125.3.333_19.peg | -
GMPS2: GMP Synthase | ATP + L-glutamine + H2O + Xanthosine 5-phosphate -> AMP + L-glutamate + GMP + 2 H+ + Diphosphate | cytoplasm | 6.3.5.2 | 992125.3.948_17.peg | -

Genes: AYS56_RS00480, WP_000733546.1, 992125.3.726_17.peg, WP_000811265.1, AYS56_RS03530, WP_000601323.1, AYS56_RS04605, 992125.3.381.peg, AYS56_RS02285, AYS56_RS01420, WP_000523105.1, WP_001058030.1, AYS56_RS02180, AYS56_RS07225, WP_000289033.1, AYS56_RS05880, WP_000187718.1, WP_000725468.1, 992125.3.972.peg, 992125.3.948_17.peg, 992125.3.333_19.peg, AYS56_RS00910, WP_000813746.1, 992125.3.195_16.peg, AYS56_RS04320, AYS56_RS01365, AYS56_RS03855, 992125.3.931_11.peg